A KEGG organism pathway
Organism: Alteromonas macleodii Black Sea 11 (Prokaryotes > Bacteria > other Gammaproteobacteria > Alteromonas)
Projected from a reference pathway through KEGG orthologs, so not all of it need apply to this organism.

[Reactions]
- Trinitrotoluene => 4-Hydroxylamino-2,6-dinitrotoluene. Trinitrotoluene + 2 NADPH + 2 H+ <=> 4-Hydroxylamino-2,6-dinitrotoluene + 2 NADP+ + H2O (R08014, EC 1.-.-.-). Catalysed by N-ethylmaleimide reductase: AMBLS11_14720.
- Trinitrotoluene => 4-Hydroxylamino-2,6-dinitrotoluene. Trinitrotoluene + 2 NADH + 2 H+ <=> 4-Hydroxylamino-2,6-dinitrotoluene + 2 NAD+ + H2O (R08017, EC 1.-.-.-). Catalysed by N-ethylmaleimide reductase: AMBLS11_14720.
- Trinitrotoluene => 2-Hydroxylamino-4,6-dinitrotoluene. Trinitrotoluene + 2 NADH + 2 H+ <=> 2-Hydroxylamino-4,6-dinitrotoluene + 2 NAD+ + H2O (R08042, EC 1.-.-.-). Catalysed by N-ethylmaleimide reductase: AMBLS11_14720.

This pathway is Nitrotoluene degradation - Alteromonas macleodii Black Sea 11.
KEGG pathway amk00633
Class: Metabolism > Xenobiotics biodegradation and metabolism
